iECIAI1_1343 (SBRG/bigg_models_data): Methionine Metabolism
Organism: an organism or community that the file does not name
14 reactions and 13 genes.
The model file names no subsystems; reactions are grouped by the subsystem or pathway that their identifiers have in BiGG, VMH, KEGG or MetaCyc, so a group may be only a fragment of its pathway.

- S-Adenosyl-L-homocysteine + H2O => S-Ribosyl-L-homocysteine + Adenine in the cytosol. S-adenosylhomocysteine nucleosidase (EC 3.2.2.9), encoded by ECIAI1_0158.
- S-Ribosyl-L-homocysteine => L-Homocysteine + 4,5-dihydroxy-2,3-pentanedione in the cytosol. S-ribosylhomocysteine cleavage enzyme (EC 4.4.1.21), encoded by ECIAI1_2782.
- 4,5-dihydroxy-2,3-pentanedione => (2R,4S)-2-methyl-2,4-dihydroxydihydrofuran-3-one in the cytosol. 4,5-dihydroxy-2,3-pentanedione cyclization (spontaneous), spontaneous (no gene).
- H2O + (2R,4S)-2-methyl-2,4-dihydroxydihydrofuran-3-one => (2R,4S)-2-methyl-2,3,3,4-tetrahydroxytetrahydrofuran in the cytosol. (2R,4S)-2-methyl-2,3,3,4-tetrahydroxytetrahydrofuran synthesis (spontaneous), spontaneous (no gene).
- 4,5-dihydroxy-2,3-pentanedione => H2O + 4-hydroxy-5-methyl-3(2H)-furanone in the cytosol. 4 5 dihydroxy 2 3 pentanedione cyclization spontaneous, spontaneous (no gene).
- 5-Methyltetrahydrofolate + L-Homocysteine => L-Methionine + 5,6,7,8-Tetrahydrofolate + H+ in the cytosol. methionine synthase (EC 2.1.1.13), encoded by ECIAI1_4241 or ECIAI1_4024.
- H2O + L-Methionine + ATP C10H12N5O13P3 => Phosphate + S-Adenosyl-L-methionine + Diphosphate in the cytosol. methionine adenosyltransferase (EC 2.5.1.6), encoded by ECIAI1_3075.
- Hydrogen peroxide + L-Methionine => metsox__S__L + H2O in the cytosol. methionine oxidation (spontaneous), spontaneous (no gene).
- metsox__S__L + Reduced thioredoxin => Oxidized thioredoxin + H2O + L-Methionine in the cytosol. L-methionine-S-oxide reductase (EC 1.8.4.13, 1.8.4.14), encoded by (ECIAI1_4452 and ECIAI1_2700) or (ECIAI1_4452 and ECIAI1_3967).
- Hydrogen peroxide + L-Methionine => metsox__R__L + H2O in the cytosol. methionine oxidation 2 (spontaneous), spontaneous (no gene).
- metsox__R__L + Reduced thioredoxin => Oxidized thioredoxin + H2O + L-Methionine in the cytosol. L-methionine-R-sulfoxide reductase (EC 1.8.4.14), encoded by (ECIAI1_1842 and ECIAI1_2700) or (ECIAI1_1842 and ECIAI1_3967).
- L-Homoserine + Succinyl-CoA => CoA + O-Succinyl-L-homoserine in the cytosol. homoserine O-succinyltransferase (EC 2.3.1.46), encoded by ECIAI1_4233.
- L-Cysteine + O-Succinyl-L-homoserine => Succinate + H+ + L-Cystathionine in the cytosol. O-succinylhomoserine lyase (L-cysteine) (EC 2.5.1.48), encoded by ECIAI1_4148.
- L-Cystathionine + H2O => Pyruvate + L-Homocysteine + Ammonium in the cytosol. cystathionine b-lyase (EC 4.4.1.8), encoded by ECIAI1_1673 or ECIAI1_3156.

Genes: ECIAI1_0158, ECIAI1_1673, ECIAI1_3156, ECIAI1_3075, ECIAI1_4241, ECIAI1_4024, ECIAI1_4148, ECIAI1_4233, ECIAI1_4452, ECIAI1_2700, ECIAI1_3967, ECIAI1_1842, ECIAI1_2782